Pathway: 2-Oxocarboxylic acid metabolism - Clostridioides difficile CD196
KEGG pathway cdc01210
Organism: Clostridioides difficile CD196 (Prokaryotes > Bacteria > Clostridia > Clostridioides)
Derived from the reference map by orthology, which does not show that the pathway is active here.
Class: Pathway map

[Ornithine biosynthesis, glutamate => ornithine (module M00028, complete in this genome)]
Step 1: L-Glutamate => N-Acetyl-L-glutamate. Acetyl-CoA + L-Glutamate <=> CoA + N-Acetyl-L-glutamate (R00259, EC 2.3.1.1). Catalysed by glutamate N-acetyltransferase / amino-acid N-acetyltransferase: argJ (CD196_1903).
Step 2: N-Acetyl-L-glutamate => N-Acetyl-L-glutamate 5-phosphate. ATP + N-Acetyl-L-glutamate <=> ADP + N-Acetyl-L-glutamate 5-phosphate (R02649, EC 2.7.2.8). Catalysed by acetylglutamate kinase: argB (CD196_1902).
Step 3: N-Acetyl-L-glutamate 5-phosphate => N-Acetyl-L-glutamate 5-semialdehyde. N-Acetyl-L-glutamate 5-semialdehyde + Orthophosphate + NADP+ <=> N-Acetyl-L-glutamate 5-phosphate + NADPH + H+ (R03443, EC 1.2.1.38). Catalysed by N-acetyl-gamma-glutamyl-phosphate reductase: argC (CD196_1904).
Step 4: N-Acetyl-L-glutamate 5-semialdehyde => N-Acetylornithine. N-Acetylornithine + 2-Oxoglutarate <=> N-Acetyl-L-glutamate 5-semialdehyde + L-Glutamate (R02283, EC 2.6.1.11). Catalysed by acetylornithine/N-succinyldiaminopimelate aminotransferase: argM (CD196_1901).
Step 5: N-Acetylornithine => L-Ornithine. N-Acetylornithine + H2O <=> Acetate + L-Ornithine (R00669, EC 3.5.1.16). Catalysed by acetylornithine deacetylase: argE (CD196_0319). Alternatively: N-Acetylornithine + L-Glutamate <=> L-Ornithine + N-Acetyl-L-glutamate (R02282, EC 2.3.1.35). Catalysed by glutamate N-acetyltransferase / amino-acid N-acetyltransferase: argJ.

[Leucine biosynthesis, 2-oxoisovalerate => 2-oxoisocaproate (module M00432, complete in this genome)]
Step 1: 3-Methyl-2-oxobutanoic acid + Acetyl-CoA => alpha-Isopropylmalate. alpha-Isopropylmalate + CoA <=> Acetyl-CoA + 3-Methyl-2-oxobutanoic acid + H2O (R01213, EC 2.3.3.13). Catalysed by 2-isopropylmalate synthase: leuA (CD196_0862).
Step 2: alpha-Isopropylmalate => (2R,3S)-3-Isopropylmalate. alpha-Isopropylmalate <=> 2-Isopropylmaleate + H2O (R03968, EC 4.2.1.33). Catalysed by 3-isopropylmalate/(R)-2-methylmalate dehydratase large subunit: leuC (CD196_0863); 3-isopropylmalate/(R)-2-methylmalate dehydratase small subunit: leuD (CD196_0864). Then: (2R,3S)-3-Isopropylmalate <=> 2-Isopropylmaleate + H2O (R04001, EC 4.2.1.33). Catalysed by 3-isopropylmalate/(R)-2-methylmalate dehydratase large subunit: leuC; 3-isopropylmalate/(R)-2-methylmalate dehydratase small subunit: leuD.
Step 3: (2R,3S)-3-Isopropylmalate => 4-Methyl-2-oxopentanoate. (2R,3S)-3-Isopropylmalate + NAD+ <=> (2S)-2-Isopropyl-3-oxosuccinate + NADH + H+ (R04426, EC 1.1.1.85). Catalysed by 3-isopropylmalate dehydrogenase: leuB (CD196_0865). Then: 4-Methyl-2-oxopentanoate + CO2 <=> (2S)-2-Isopropyl-3-oxosuccinate (R01652). Non-enzymatic.

[Pyruvate oxidation, pyruvate => acetyl-CoA (module M00307, complete in this genome)]
Step 1: Pyruvate + Thiamin diphosphate => 2-(alpha-Hydroxyethyl)thiamine diphosphate. Pyruvate + Thiamin diphosphate <=> 2-(alpha-Hydroxyethyl)thiamine diphosphate + CO2 (R00014, EC 2.2.1.6). Catalysed by acetolactate synthase I/II/III large subunit: ilvB (CD196_1437).
Step 2: 2-(alpha-Hydroxyethyl)thiamine diphosphate + Enzyme N6-(lipoyl)lysine => [Dihydrolipoyllysine-residue acetyltransferase] S-acetyldihydrolipoyllysine + Thiamin diphosphate. Reaction R03270. No gene is listed for this step.
Step 3: [Dihydrolipoyllysine-residue acetyltransferase] S-acetyldihydrolipoyllysine => Acetyl-CoA + Enzyme N6-(dihydrolipoyl)lysine. Acetyl-CoA + Enzyme N6-(dihydrolipoyl)lysine <=> CoA + [Dihydrolipoyllysine-residue acetyltransferase] S-acetyldihydrolipoyllysine (R02569, EC 2.3.1.12). Catalysed by pyruvate dehydrogenase E2 component (dihydrolipoyllysine-residue acetyltransferase): acoC (CD196_0039).
  Alternative to steps 1-3: Pyruvate => Acetyl-CoA. Pyruvate + CoA + NAD+ <=> Acetyl-CoA + CO2 + NADH + H+ (R00209, EC 1.2.1.104). Catalysed by dihydrolipoyl dehydrogenase: acoL (CD196_0040), CD196_0669; pyruvate dehydrogenase E2 component (dihydrolipoyllysine-residue acetyltransferase): acoC. Alternatively: 2 Reduced ferredoxin + Acetyl-CoA + CO2 + 2 H+ <=> 2 Oxidized ferredoxin + Pyruvate + CoA (R01196, EC 1.2.7.1, 1.2.7.11). Catalysed by 2-oxoglutarate/2-oxoacid ferredoxin oxidoreductase subunit alpha: CD196_0128, CD196_2062, CD196_2273; 2-oxoglutarate/2-oxoacid ferredoxin oxidoreductase subunit beta: CD196_0129, CD196_2061, CD196_2272; pyruvate-ferredoxin/flavodoxin oxidoreductase: nifJ (CD196_2523). Alternatively: Pyruvate + CoA + Oxidized flavodoxin <=> Acetyl-CoA + CO2 + Reduced flavodoxin (R10866, EC 1.2.8.1). Catalysed by pyruvate-ferredoxin/flavodoxin oxidoreductase: nifJ.
Step 4: Enzyme N6-(dihydrolipoyl)lysine => Enzyme N6-(lipoyl)lysine. Enzyme N6-(dihydrolipoyl)lysine + NAD+ <=> Enzyme N6-(lipoyl)lysine + NADH + H+ (R07618, EC 1.8.1.4). Catalysed by dihydrolipoyl dehydrogenase: acoL, CD196_0669.

[Valine/isoleucine biosynthesis, pyruvate => valine / 2-oxobutanoate => isoleucine (module M00019, partly present)]
Step 1: Pyruvate => (S)-2-Acetolactate. (S)-2-Acetolactate + CO2 <=> 2 Pyruvate (R00226, EC 2.2.1.6). Catalysed by acetolactate synthase I/II/III large subunit: ilvB.
Step 2: (S)-2-Acetolactate <=> 3-Hydroxy-3-methyl-2-oxobutanoic acid (R05071, EC 1.1.1.86). Catalysed by ketol-acid reductoisomerase: ilvC (CD196_1436).
Step 3: 3-Hydroxy-3-methyl-2-oxobutanoic acid => (R)-2,3-Dihydroxy-3-methylbutanoate. (R)-2,3-Dihydroxy-3-methylbutanoate + NADP+ <=> 3-Hydroxy-3-methyl-2-oxobutanoic acid + NADPH + H+ (R04440, EC 1.1.1.86). Catalysed by ketol-acid reductoisomerase: ilvC.
  Alternative to steps 2-3: (S)-2-Acetolactate => (R)-2,3-Dihydroxy-3-methylbutanoate. (R)-2,3-Dihydroxy-3-methylbutanoate + NADP+ <=> (S)-2-Acetolactate + NADPH + H+ (R04439, EC 1.1.1.86). Catalysed by ketol-acid reductoisomerase: ilvC.
Step 4: (R)-2,3-Dihydroxy-3-methylbutanoate => 3-Methyl-2-oxobutanoic acid. (R)-2,3-Dihydroxy-3-methylbutanoate <=> 3-Methyl-2-oxobutanoic acid + H2O (R04441, EC 4.2.1.9). Catalysed by dihydroxy-acid dehydratase: ilvD (CD196_1884).
Step 5: 3-Methyl-2-oxobutanoic acid <=> L-Valine. Reaction R01214. No gene is listed for this step.
Step 6: New starting compound: 2-Oxobutanoate => (S)-2-Aceto-2-hydroxybutanoate. Pyruvate + 2-Oxobutanoate <=> (S)-2-Aceto-2-hydroxybutanoate + CO2 (R08648, EC 2.2.1.6). Catalysed by acetolactate synthase I/II/III large subunit: ilvB.
Step 7: (S)-2-Aceto-2-hydroxybutanoate <=> (R)-3-Hydroxy-3-methyl-2-oxopentanoate (R05069, EC 1.1.1.86). Catalysed by ketol-acid reductoisomerase: ilvC.
Step 8: (R)-3-Hydroxy-3-methyl-2-oxopentanoate => (R)-2,3-Dihydroxy-3-methylpentanoate. (R)-2,3-Dihydroxy-3-methylpentanoate + NADP+ <=> (R)-3-Hydroxy-3-methyl-2-oxopentanoate + NADPH + H+ (R05068, EC 1.1.1.86). Catalysed by ketol-acid reductoisomerase: ilvC.
Step 9: (R)-2,3-Dihydroxy-3-methylpentanoate => (S)-3-Methyl-2-oxopentanoic acid. (R)-2,3-Dihydroxy-3-methylpentanoate <=> (S)-3-Methyl-2-oxopentanoic acid + H2O (R05070, EC 4.2.1.9). Catalysed by dihydroxy-acid dehydratase: ilvD.
Step 10: (S)-3-Methyl-2-oxopentanoic acid <=> L-Isoleucine. Reaction R02199. No gene is listed for this step.

[Citrate cycle, first carbon oxidation, oxaloacetate => 2-oxoglutarate (module M00010, partly present)]
Step 1: Oxaloacetate + Acetyl-CoA => Citrate. Reaction R00351. No gene is listed for this step.
Step 2: Citrate => Isocitrate. Citrate <=> cis-Aconitate + H2O (R01325, EC 4.2.1.3). Catalysed by aconitate hydratase: CD196_0782. Then: Isocitrate <=> cis-Aconitate + H2O (R01900, EC 4.2.1.3). Catalysed by aconitate hydratase: CD196_0782. Alternatively: Citrate <=> Isocitrate (R01324, EC 4.2.1.3). Catalysed by aconitate hydratase: CD196_0782.
Step 3: Isocitrate => 2-Oxoglutarate. Isocitrate + NAD+ <=> 2-Oxoglutarate + CO2 + NADH + H+ (R00709, EC 1.1.1.41). Catalysed by isocitrate dehydrogenase (NAD+): CD196_0783.

[Isoleucine biosynthesis, pyruvate => 2-oxobutanoate (module M00535, partly present)]
Step 1: Pyruvate => (R)-2-Methylmalate. Reaction R07399. No gene is listed for this step.
Step 2: (R)-2-Methylmalate => 2-Methylmaleate. (R)-2-Methylmalate <=> 2-Methylmaleate + H2O (R03896, EC 4.2.1.35). Catalysed by 3-isopropylmalate/(R)-2-methylmalate dehydratase large subunit: leuC; 3-isopropylmalate/(R)-2-methylmalate dehydratase small subunit: leuD.
Step 3: 2-Methylmaleate => D-erythro-3-Methylmalate. 2-Methylmaleate + H2O <=> D-erythro-3-Methylmalate (R03898, EC 4.2.1.35). Catalysed by 3-isopropylmalate/(R)-2-methylmalate dehydratase large subunit: leuC; 3-isopropylmalate/(R)-2-methylmalate dehydratase small subunit: leuD.
Step 4: D-erythro-3-Methylmalate => 2-Oxobutanoate. 2-Oxobutanoate + CO2 + NADH + H+ <=> D-erythro-3-Methylmalate + NAD+ (R00994, EC 1.1.1.85). Catalysed by 3-isopropylmalate dehydrogenase: leuB.

[Further reactions]
  L-Aspartate => 4-Phospho-L-aspartate. ATP + L-Aspartate <=> ADP + 4-Phospho-L-aspartate (R00480, EC 2.7.2.4). Catalysed by aspartate kinase: dapG (CD196_1185), lysC (CD196_1918).
  4-Phospho-L-aspartate => L-Aspartate 4-semialdehyde. L-Aspartate 4-semialdehyde + Orthophosphate + NADP+ <=> 4-Phospho-L-aspartate + NADPH + H+ (R02291, EC 1.2.1.11). Catalysed by aspartate-semialdehyde dehydrogenase: asd (CD196_3038).
  Links 2-Oxoglutarate + L-Phenylalanine and L-Glutamate + Phenylpyruvate. L-Phenylalanine + 2-Oxoglutarate <=> Phenylpyruvate + L-Glutamate (R00694, EC 2.6.1.1). Catalysed by aspartate aminotransferase: aspC (CD196_0117), CD196_1202; aspartate aminotransferase: CD196_2672.
  Links 2-Oxoglutarate + L-Tyrosine and L-Glutamate + 3-(4-Hydroxyphenyl)pyruvate. L-Tyrosine + 2-Oxoglutarate <=> 3-(4-Hydroxyphenyl)pyruvate + L-Glutamate (R00734, EC 2.6.1.1). Catalysed by aspartate aminotransferase: aspC, CD196_1202; aspartate aminotransferase: CD196_2672.
  2-Oxoglutarate => Succinyl-CoA. 2 Reduced ferredoxin + Succinyl-CoA + CO2 + 2 H+ <=> 2 Oxidized ferredoxin + 2-Oxoglutarate + CoA (R01197, EC 1.2.7.11, 1.2.7.3). Catalysed by 2-oxoglutarate/2-oxoacid ferredoxin oxidoreductase subunit alpha: CD196_0128, CD196_2062, CD196_2273; 2-oxoglutarate/2-oxoacid ferredoxin oxidoreductase subunit beta: CD196_0129, CD196_2061, CD196_2272; 2-oxoglutarate ferredoxin oxidoreductase subunit delta: CD196_0127, CD196_2063, CD196_2274; 2-oxoglutarate ferredoxin oxidoreductase subunit gamma: CD196_0130, CD196_2060, CD196_2271.
  2-Oxoglutarate => Succinyl-CoA. 2-Oxoglutarate + CoA + NAD+ <=> Succinyl-CoA + CO2 + NADH + H+ (R08549, EC 1.2.1.105). Catalysed by dihydrolipoyl dehydrogenase: acoL, CD196_0669.
  2-Oxoadipate => Glutaryl-CoA. 2-Oxoadipate + CoA + NAD+ <=> Glutaryl-CoA + CO2 + NADH + H+ (R01933, EC 1.2.1.-). Catalysed by dihydrolipoyl dehydrogenase: acoL, CD196_0669.
  2-Oxoadipate <=> L-2-Aminoadipate. L-2-Aminoadipate + 2-Oxoglutarate <=> 2-Oxoadipate + L-Glutamate (R01939, EC 2.6.1.39). Catalysed by 2-aminoadipate transaminase: CD196_2268, CD196_3478.
  3-Methyl-2-oxobutanoic acid => 2-Methylpropanoyl-CoA. 3-Methyl-2-oxobutanoic acid + CoA + NAD+ <=> 2-Methylpropanoyl-CoA + CO2 + NADH + H+ (R01210, EC 1.2.1.25). Catalysed by dihydrolipoyl dehydrogenase: acoL, CD196_0669.
  (S)-3-Methyl-2-oxopentanoic acid => (S)-2-Methylbutanoyl-CoA. (S)-3-Methyl-2-oxopentanoic acid + CoA + NAD+ <=> (S)-2-Methylbutanoyl-CoA + CO2 + NADH + H+ (R03171, EC 1.2.1.25). Catalysed by dihydrolipoyl dehydrogenase: acoL, CD196_0669.
  Oxaloacetate <=> L-Aspartate. L-Aspartate + 2-Oxoglutarate <=> Oxaloacetate + L-Glutamate (R00355, EC 2.6.1.1). Catalysed by aspartate aminotransferase: aspC, CD196_1202; aspartate aminotransferase: CD196_2672.
  alpha-Isopropylmalate => (2R,3S)-3-Isopropylmalate. (2R,3S)-3-Isopropylmalate <=> alpha-Isopropylmalate (R10170, EC 4.2.1.33). Catalysed by 3-isopropylmalate/(R)-2-methylmalate dehydratase large subunit: leuC; 3-isopropylmalate/(R)-2-methylmalate dehydratase small subunit: leuD.
  (2R,3S)-3-Isopropylmalate => 4-Methyl-2-oxopentanoate. (2R,3S)-3-Isopropylmalate + NAD+ <=> 4-Methyl-2-oxopentanoate + CO2 + NADH + H+ (R10052, EC 1.1.1.85). Catalysed by 3-isopropylmalate dehydrogenase: leuB.
  4-Methyl-2-oxopentanoate => 3-Methylbutanoyl-CoA. 4-Methyl-2-oxopentanoate + CoA + NAD+ <=> 3-Methylbutanoyl-CoA + CO2 + NADH + H+ (R01651, EC 1.2.1.25). Catalysed by dihydrolipoyl dehydrogenase: acoL, CD196_0669.
  L-Alanine <=> Pyruvate. L-Alanine + Glyoxylate <=> Pyruvate + Glycine (R00369, EC 2.6.1.-). Catalysed by 2-aminoadipate transaminase: CD196_2268, CD196_3478.
  2-(2'-Methylthio)ethylmalic acid <=> 3-(2'-Methylthio)ethylmalic acid (R08620, EC 4.2.1.170). Catalysed by 3-isopropylmalate/(R)-2-methylmalate dehydratase large subunit: leuC.
  2-(3'-Methylthio)propylmalic acid <=> 3-(3'-Methylthio)propylmalic acid (R08624, EC 4.2.1.170). Catalysed by 3-isopropylmalate/(R)-2-methylmalate dehydratase large subunit: leuC.
  2-(4'-Methylthio)butylmalic acid <=> 3-(4'-Methylthio)butylmalic acid (R08628, EC 4.2.1.170). Catalysed by 3-isopropylmalate/(R)-2-methylmalate dehydratase large subunit: leuC.
  2-(5'-Methylthio)pentylmalic acid <=> 3-(5'-Methylthio)pentylmalic acid (R08634, EC 4.2.1.170). Catalysed by 3-isopropylmalate/(R)-2-methylmalate dehydratase large subunit: leuC.
  2-(6'-Methylthio)hexylmalic acid <=> 3-(6'-Methylthio)hexylmalic acid (R08641, EC 4.2.1.170). Catalysed by 3-isopropylmalate/(R)-2-methylmalate dehydratase large subunit: leuC.
  2-(7'-Methylthio)heptylmalic acid <=> 3-(7'-Methylthio)heptylmalic acid (R08645, EC 4.2.1.170). Catalysed by 3-isopropylmalate/(R)-2-methylmalate dehydratase large subunit: leuC.

[Modules complete in this genome]
  Ornithine biosynthesis, glutamate => ornithine (M00028)
  Leucine biosynthesis, 2-oxoisovalerate => 2-oxoisocaproate (M00432)
  Pyruvate oxidation, pyruvate => acetyl-CoA (M00307)
